One subsystem of AGORA2 Escherichia coli KTE132, a genome-scale metabolic model of Escherichia coli KTE132, version 2.01: 5 reactions and 2 genes.

- CMP-N-acetyl-beta-neuraminate(2-) + ganglioside GM1 ⇌ CMP + GD1b + H+ in the cytosol. GD1b synthase, encoded by A1YI_RS19535.
- N-Acetyl-D-galactosaminyl-1,4-beta-N-acetylneuraminyl-2,3-alpha-D- galactosyl-1,4-beta-D-glucosylceramide + CMP-N-acetyl-beta-neuraminate(2-) ⇌ CMP + GD2 + H+ in the cytosol. GD2 synthase, encoded by A1YI_RS19535.
- CMP-N-acetyl-beta-neuraminate(2-) + GT1a ⇌ CMP + GQ1 + H+ in the cytosol. GQ1 synthase, encoded by A1YI_RS19535.
- CMP-N-acetyl-beta-neuraminate(2-) + N-acetylneuraminosyl-D-galactosyl-N-acetyl-D-galactosaminyl-(N-acetylneuraminosyl)-D-galactosyl-D-glucosylceramide dianion ⇌ CMP + GT1b + H+ in the cytosol. GT1b synthase, encoded by A1YI_RS19535.
- GT1b + H2O → N-acetylneuraminate + GD1b in the cytosol. Sialidase, Cytosol (Neu2), encoded by WP_000871512.1.

Subsystem: O-glycan degradation